Pathway: Cyanoamino acid metabolism - Arthrobacter sp. ATA002
KEGG pathway arta00460
Organism: Arthrobacter sp. ATA002 (Prokaryotes > Bacteria > Actinomycetota > Arthrobacter)
Genes are placed on KEGG's reference pathway by orthology. The organism may not use every step.
Only part of this genome's gene assignments is listed here.
Class: Metabolism > Metabolism of other amino acids

[Reactions]
  Dhurrin => (S)-4-Hydroxymandelonitrile. Dhurrin + H2O <=> (S)-4-Hydroxymandelonitrile + beta-D-Glucose (R10035, EC 3.2.1.21). Catalysed by beta-glucosidase: OL239_05405.
  Prunasin => Mandelonitrile. Prunasin + H2O <=> Mandelonitrile + D-Glucose (R02558, EC 3.2.1.21). Catalysed by beta-glucosidase: OL239_05405.
  Amygdalin => Prunasin. Prunasin + D-Glucose <=> Amygdalin + H2O (R02985, EC 3.2.1.21). Catalysed by beta-glucosidase: OL239_05405.
  Lotaustralin => (2R)-2-Hydroxy-2-methylbutanenitrile. Lotaustralin + H2O <=> (2R)-2-Hydroxy-2-methylbutanenitrile + beta-D-Glucose (R10039, EC 3.2.1.21). Catalysed by beta-glucosidase: OL239_05405.
  Linamarin => Acetone cyanohydrin. Linamarin + H2O <=> Acetone cyanohydrin + beta-D-Glucose (R10040, EC 3.2.1.21). Catalysed by beta-glucosidase: OL239_05405.
